One subsystem of Path2Models BMID000000141721, a genome-scale metabolic model of Thermoanaerobacter sp. (strain X513): 4 reactions and 11 genes.
The model assigns no subsystems; reactions are grouped by the KEGG pathway of their KEGG reaction, so a group may be only a fragment of its pathway. Arrows are two-way because the pipeline did not curate directions.

reaction | equation | compartment | EC | gene rule | PMID
5,10-Methylenetetrahydrofolate:glycine hydroxymethyltransferase | (6R)-5,10-methylenetetrahydrofolate + H2O + glycine ⇌ L-serine + (6S)-5,6,7,8-tetrahydrofolate | intracellular | 2.1.2.1 | Thet_1908 or Thet_0273 or MetaCyc_GHR1_260_MONOMER or MetaCyc_GHR1_1962_MONOMER | -
Formamide amidohydrolase | formamide + H2O ⇌ NH4(+) + formate | intracellular | 3.5.1.49 | MetaCyc_GHR1_1862_MONOMER | -
L-Asparagine amidohydrolase | NH4(+) + L-aspartate(1-) ⇌ L-asparagine zwitterion + H2O | intracellular | 3.5.1.1, 3.5.1.38, 3.5.5.4 | Thet_1569 or Thet_0509 or Thet_0829 or MetaCyc_GHR1_1616_MONOMER | -
L-aspartate:ammonia ligase (AMP-forming) | H(+) + diphosphate(3-) + AMP + L-asparagine zwitterion ⇌ NH4(+) + ATP + L-aspartate(1-) | intracellular | 6.3.1.1, 6.3.5.4 | Thet_0509 or Thet_0829 or Thet_1569 or MetaCyc_GHR1_859_MONOMER or MetaCyc_GHR1_526_MONOMER | -

Subsystem: Cyanoamino acid metabolism